Pathway: Metabolic pathways - Clostridium sporogenes (part 1 of 5)
KEGG pathway cld01100
Organism: Clostridium sporogenes (Prokaryotes > Bacteria > Clostridia > Clostridium)
Projected from a reference pathway through KEGG orthologs, so not all of it need apply to this organism.
Class: Pathway map

## Fatty acid biosynthesis, elongation (module M00083, complete in this genome)
1) Acetyl-[acyl-carrier protein] + Malonyl-[acyl-carrier protein] <=> Acetoacetyl-[acp]. Acetyl-[acyl-carrier protein] + Malonyl-[acyl-carrier protein] <=> Acetoacetyl-[acp] + CO2 + Acyl-carrier protein (R04355, EC 2.3.1.179). Catalysed by 3-oxoacyl-[acyl-carrier-protein] synthase II: fabF (CLSPO_c37830).
2) Acetoacetyl-[acp] <=> (3R)-3-Hydroxybutanoyl-[acyl-carrier protein]. (3R)-3-Hydroxybutanoyl-[acyl-carrier protein] + NADP+ <=> Acetoacetyl-[acp] + NADPH + H+ (R04533, EC 1.1.1.100). Catalysed by 3-oxoacyl-[acyl-carrier protein] reductase: fabG1 (CLSPO_c05400), fabG2 (CLSPO_c37840).
3) (3R)-3-Hydroxybutanoyl-[acyl-carrier protein] <=> But-2-enoyl-[acyl-carrier protein]. (3R)-3-Hydroxybutanoyl-[acyl-carrier protein] <=> But-2-enoyl-[acyl-carrier protein] + H2O (R04428, EC 4.2.1.59). Catalysed by 3-hydroxyacyl-[acyl-carrier-protein] dehydratase: fabZ (CLSPO_c37810).
4) But-2-enoyl-[acyl-carrier protein] <=> Butyryl-[acp]. Butyryl-[acp] + NAD+ <=> But-2-enoyl-[acyl-carrier protein] + NADH + H+ (R04429, EC 1.3.1.9). Catalysed by enoyl-[acyl-carrier protein] reductase II: CLSPO_c37860.
5) Butyryl-[acp] + Malonyl-[acyl-carrier protein] <=> 3-Oxohexanoyl-[acp]. Butyryl-[acp] + Malonyl-[acyl-carrier protein] <=> 3-Oxohexanoyl-[acp] + CO2 + Acyl-carrier protein (R04952, EC 2.3.1.179). Catalysed by 3-oxoacyl-[acyl-carrier-protein] synthase II: fabF.
6) 3-Oxohexanoyl-[acp] <=> (3R)-3-Hydroxyhexanoyl-[acyl-carrier protein]. (3R)-3-Hydroxyhexanoyl-[acyl-carrier protein] + NADP+ <=> 3-Oxohexanoyl-[acp] + NADPH + H+ (R04953, EC 1.1.1.100). Catalysed by 3-oxoacyl-[acyl-carrier protein] reductase: fabG1, fabG2.
7) (3R)-3-Hydroxyhexanoyl-[acyl-carrier protein] <=> trans-Hex-2-enoyl-[acp]. (3R)-3-Hydroxyhexanoyl-[acyl-carrier protein] <=> trans-Hex-2-enoyl-[acp] + H2O (R04954, EC 4.2.1.59). Catalysed by 3-hydroxyacyl-[acyl-carrier-protein] dehydratase: fabZ.
8) trans-Hex-2-enoyl-[acp] <=> Hexanoyl-[acp]. Hexanoyl-[acp] + NAD+ <=> trans-Hex-2-enoyl-[acp] + NADH + H+ (R04955, EC 1.3.1.9). Catalysed by enoyl-[acyl-carrier protein] reductase II: CLSPO_c37860.
9) Hexanoyl-[acp] + Malonyl-[acyl-carrier protein] <=> 3-Oxooctanoyl-[acp]. Hexanoyl-[acp] + Malonyl-[acyl-carrier protein] <=> 3-Oxooctanoyl-[acp] + CO2 + Acyl-carrier protein (R04957, EC 2.3.1.179). Catalysed by 3-oxoacyl-[acyl-carrier-protein] synthase II: fabF.
10) 3-Oxooctanoyl-[acp] <=> (3R)-3-Hydroxyoctanoyl-[acyl-carrier protein]. (3R)-3-Hydroxyoctanoyl-[acyl-carrier protein] + NADP+ <=> 3-Oxooctanoyl-[acp] + NADPH + H+ (R04536, EC 1.1.1.100). Catalysed by 3-oxoacyl-[acyl-carrier protein] reductase: fabG1, fabG2.
11) (3R)-3-Hydroxyoctanoyl-[acyl-carrier protein] <=> trans-Oct-2-enoyl-[acp]. (3R)-3-Hydroxyoctanoyl-[acyl-carrier protein] <=> trans-Oct-2-enoyl-[acp] + H2O (R04537, EC 4.2.1.59). Catalysed by 3-hydroxyacyl-[acyl-carrier-protein] dehydratase: fabZ.
12) trans-Oct-2-enoyl-[acp] <=> Octanoyl-[acp]. Octanoyl-[acp] + NAD+ <=> trans-Oct-2-enoyl-[acp] + NADH + H+ (R04958, EC 1.3.1.9). Catalysed by enoyl-[acyl-carrier protein] reductase II: CLSPO_c37860.
13) Octanoyl-[acp] + Malonyl-[acyl-carrier protein] <=> 3-Oxodecanoyl-[acp]. Octanoyl-[acp] + Malonyl-[acyl-carrier protein] <=> 3-Oxodecanoyl-[acp] + CO2 + Acyl-carrier protein (R04960, EC 2.3.1.179). Catalysed by 3-oxoacyl-[acyl-carrier-protein] synthase II: fabF.
14) 3-Oxodecanoyl-[acp] <=> (3R)-3-Hydroxydecanoyl-[acyl-carrier protein]. (3R)-3-Hydroxydecanoyl-[acyl-carrier protein] + NADP+ <=> 3-Oxodecanoyl-[acp] + NADPH (R04534, EC 1.1.1.100). Catalysed by 3-oxoacyl-[acyl-carrier protein] reductase: fabG1, fabG2.
15) (3R)-3-Hydroxydecanoyl-[acyl-carrier protein] <=> trans-Dec-2-enoyl-[acp]. (3R)-3-Hydroxydecanoyl-[acyl-carrier protein] <=> trans-Dec-2-enoyl-[acp] + H2O (R04535, EC 4.2.1.59). Catalysed by 3-hydroxyacyl-[acyl-carrier-protein] dehydratase: fabZ.
16) trans-Dec-2-enoyl-[acp] <=> Decanoyl-[acp]. Decanoyl-[acp] + NAD+ <=> trans-Dec-2-enoyl-[acp] + NADH + H+ (R04961, EC 1.3.1.9). Catalysed by enoyl-[acyl-carrier protein] reductase II: CLSPO_c37860.
17) Decanoyl-[acp] + Malonyl-[acyl-carrier protein] <=> 3-Oxododecanoyl-[acp]. Decanoyl-[acp] + Malonyl-[acyl-carrier protein] <=> 3-Oxododecanoyl-[acp] + CO2 + Acyl-carrier protein (R04963, EC 2.3.1.179). Catalysed by 3-oxoacyl-[acyl-carrier-protein] synthase II: fabF.
18) 3-Oxododecanoyl-[acp] <=> (3R)-3-Hydroxydodecanoyl-[acyl-carrier protein]. (3R)-3-Hydroxydodecanoyl-[acyl-carrier protein] + NADP+ <=> 3-Oxododecanoyl-[acp] + NADPH + H+ (R04964, EC 1.1.1.100). Catalysed by 3-oxoacyl-[acyl-carrier protein] reductase: fabG1, fabG2.
19) (3R)-3-Hydroxydodecanoyl-[acyl-carrier protein] <=> trans-Dodec-2-enoyl-[acp]. (3R)-3-Hydroxydodecanoyl-[acyl-carrier protein] <=> trans-Dodec-2-enoyl-[acp] + H2O (R04965, EC 4.2.1.59). Catalysed by 3-hydroxyacyl-[acyl-carrier-protein] dehydratase: fabZ.
20) trans-Dodec-2-enoyl-[acp] <=> Dodecanoyl-[acyl-carrier protein]. Dodecanoyl-[acyl-carrier protein] + NAD+ <=> trans-Dodec-2-enoyl-[acp] + NADH + H+ (R04724, EC 1.3.1.9). Catalysed by enoyl-[acyl-carrier protein] reductase II: CLSPO_c37860.
21) Dodecanoyl-[acyl-carrier protein] + Malonyl-[acyl-carrier protein] <=> 3-Oxotetradecanoyl-[acp]. Dodecanoyl-[acyl-carrier protein] + Malonyl-[acyl-carrier protein] <=> 3-Oxotetradecanoyl-[acp] + CO2 + Acyl-carrier protein (R04726, EC 2.3.1.179). Catalysed by 3-oxoacyl-[acyl-carrier-protein] synthase II: fabF.
22) 3-Oxotetradecanoyl-[acp] <=> (3R)-3-Hydroxytetradecanoyl-[acyl-carrier protein]. (3R)-3-Hydroxytetradecanoyl-[acyl-carrier protein] + NADP+ <=> 3-Oxotetradecanoyl-[acp] + NADPH + H+ (R04566, EC 1.1.1.100). Catalysed by 3-oxoacyl-[acyl-carrier protein] reductase: fabG1, fabG2.
23) (3R)-3-Hydroxytetradecanoyl-[acyl-carrier protein] <=> trans-Tetradec-2-enoyl-[acp]. (3R)-3-Hydroxytetradecanoyl-[acyl-carrier protein] <=> trans-Tetradec-2-enoyl-[acp] + H2O (R04568, EC 4.2.1.59). Catalysed by 3-hydroxyacyl-[acyl-carrier-protein] dehydratase: fabZ.
24) trans-Tetradec-2-enoyl-[acp] <=> Tetradecanoyl-[acp]. Tetradecanoyl-[acp] + NAD+ <=> trans-Tetradec-2-enoyl-[acp] + NADH + H+ (R04966, EC 1.3.1.9). Catalysed by enoyl-[acyl-carrier protein] reductase II: CLSPO_c37860.
25) Tetradecanoyl-[acp] + Malonyl-[acyl-carrier protein] <=> 3-Oxohexadecanoyl-[acp]. Tetradecanoyl-[acp] + Malonyl-[acyl-carrier protein] <=> 3-Oxohexadecanoyl-[acp] + CO2 + Acyl-carrier protein (R04968, EC 2.3.1.179). Catalysed by 3-oxoacyl-[acyl-carrier-protein] synthase II: fabF.
26) 3-Oxohexadecanoyl-[acp] <=> (3R)-3-Hydroxypalmitoyl-[acyl-carrier protein]. (3R)-3-Hydroxypalmitoyl-[acyl-carrier protein] + NADP+ <=> 3-Oxohexadecanoyl-[acp] + NADPH + H+ (R04543, EC 1.1.1.100). Catalysed by 3-oxoacyl-[acyl-carrier protein] reductase: fabG1, fabG2.
27) (3R)-3-Hydroxypalmitoyl-[acyl-carrier protein] <=> trans-Hexadec-2-enoyl-[acp]. (3R)-3-Hydroxypalmitoyl-[acyl-carrier protein] <=> trans-Hexadec-2-enoyl-[acp] + H2O (R04544, EC 4.2.1.59). Catalysed by 3-hydroxyacyl-[acyl-carrier-protein] dehydratase: fabZ.
28) trans-Hexadec-2-enoyl-[acp] <=> Hexadecanoyl-[acp]. Hexadecanoyl-[acp] + NAD+ <=> trans-Hexadec-2-enoyl-[acp] + NADH + H+ (R04969, EC 1.3.1.9). Catalysed by enoyl-[acyl-carrier protein] reductase II: CLSPO_c37860.

## Cobalamin biosynthesis, anaerobic, uroporphyrinogen III => sirohydrochlorin => cobyrinate a,c-diamide (module M00924, complete in this genome)
1) Uroporphyrinogen III <=> Precorrin 2. 2 S-Adenosyl-L-methionine + Uroporphyrinogen III <=> 2 S-Adenosyl-L-homocysteine + Precorrin 2 (R03194, EC 2.1.1.107). Catalysed by uroporphyrinogen III methyltransferase / synthase: hemD (CLSPO_c09190).
2) Precorrin 2 <=> Sirohydrochlorin. Precorrin 2 + NAD+ <=> Sirohydrochlorin + NADH + H+ (R03947, EC 1.3.1.76). Catalysed by precorrin-2 dehydrogenase: CLSPO_c09170.
3) Sirohydrochlorin <=> Cobalt-sirohydrochlorin. Sirohydrochlorin + Cobalt ion <=> Cobalt-sirohydrochlorin + 2 H+ (R05807, EC 4.99.1.3). Catalysed by sirohydrochlorin cobaltochelatase: cbiK (CLSPO_c09510).
4) Cobalt-sirohydrochlorin <=> Cobalt-factor III. Cobalt-sirohydrochlorin + S-Adenosyl-L-methionine <=> Cobalt-factor III + S-Adenosyl-L-homocysteine (R05808, EC 2.1.1.151). Catalysed by precorrin-2/cobalt-factor-2 C20-methyltransferase: cbiL (CLSPO_c09440).
5) Cobalt-factor III <=> Cobalt-precorrin 4. S-Adenosyl-L-methionine + Cobalt-factor III + Reduced acceptor <=> S-Adenosyl-L-homocysteine + Cobalt-precorrin 4 + Acceptor (R11580, EC 2.1.1.272). Catalysed by precorrin-3B C17-methyltransferase / cobalt-factor III methyltransferase: cbiH (CLSPO_c09470).
6) Cobalt-precorrin 4 <=> Cobalt-precorrin 5A. Cobalt-precorrin 4 + S-Adenosyl-L-methionine <=> Cobalt-precorrin 5A + S-Adenosyl-L-homocysteine (R05810, EC 2.1.1.271). Catalysed by precorrin-4/cobalt-precorrin-4 C11-methyltransferase: cbiF (CLSPO_c09450).
7) Cobalt-precorrin 5A <=> Cobalt-precorrin 5B. Cobalt-precorrin 5A + H2O <=> Cobalt-precorrin 5B + Acetaldehyde (R07772, EC 3.7.1.12). Catalysed by cobalt-precorrin 5A hydrolase: cbiG (CLSPO_c09460).
8) Cobalt-precorrin 5B <=> Cobalt-precorrin 6. Cobalt-precorrin 5B + S-Adenosyl-L-methionine <=> Cobalt-precorrin 6 + S-Adenosyl-L-homocysteine (R07773, EC 2.1.1.195). Catalysed by cobalt-precorrin-5B (C1)-methyltransferase: cbiD (CLSPO_c09350).
9) Cobalt-precorrin 6 <=> Cobalt-dihydro-precorrin 6. Cobalt-precorrin 6 + NADH + H+ <=> Cobalt-dihydro-precorrin 6 + NAD+ (R05812, EC 1.3.1.106). Catalysed by precorrin-6A/cobalt-precorrin-6A reductase: cbiJ (CLSPO_c09480).
10) Cobalt-dihydro-precorrin 6 <=> Cobalt-precorrin 7. Cobalt-dihydro-precorrin 6 + S-Adenosyl-L-methionine <=> Cobalt-precorrin 7 + S-Adenosyl-L-homocysteine + CO2 (R07774, EC 2.1.1.196). Catalysed by cobalt-precorrin-6B (C15)-methyltransferase: cbiT (CLSPO_c09380).
11) Cobalt-precorrin 7 <=> Cobalt-precorrin 8. Cobalt-precorrin 7 + S-Adenosyl-L-methionine <=> Cobalt-precorrin 8 + S-Adenosyl-L-homocysteine (R07775, EC 2.1.1.289). Catalysed by cobalt-precorrin-7 (C5)-methyltransferase: cbiE (CLSPO_c09360).
12) Cobalt-precorrin 8 <=> Cobyrinate (R05814, EC 5.4.99.60). Catalysed by precorrin-8X/cobalt-precorrin-8 methylmutase: cbiC (CLSPO_c09260).
13) Cobyrinate <=> Cob(II)yrinate a,c diamide. Cobyrinate + 2 L-Glutamine + 2 ATP + 2 H2O <=> Cob(II)yrinate a,c diamide + 2 L-Glutamate + 2 ADP + 2 Orthophosphate (R05815, EC 6.3.5.11). Catalysed by cobyrinic acid a,c-diamide synthase: cobB (CLSPO_c09220).

## Glycolysis (Embden-Meyerhof pathway), glucose => pyruvate (module M00001, complete in this genome)
1) alpha-D-Glucose <=> alpha-D-Glucose 6-phosphate. ATP + alpha-D-Glucose <=> ADP + alpha-D-Glucose 6-phosphate (R01786, EC 2.7.1.2). Catalysed by glucokinase: glcK (CLSPO_c16570).
2) alpha-D-Glucose 6-phosphate <=> D-Fructose 6-phosphate (R13199, EC 5.3.1.9). Catalysed by glucose-6-phosphate isomerase: pgi (CLSPO_c34000).
3) D-Fructose 6-phosphate <=> D-Fructose 1,6-bisphosphate. ATP + D-Fructose 6-phosphate <=> ADP + D-Fructose 1,6-bisphosphate (R00756, EC 2.7.1.11). Catalysed by 6-phosphofructokinase 1: pfkA (CLSPO_c35290).
4) D-Fructose 1,6-bisphosphate <=> Glycerone phosphate + D-Glyceraldehyde 3-phosphate (R01068, EC 4.1.2.13). Catalysed by fructose-bisphosphate aldolase, class II: fba (CLSPO_c02260).
5) Glycerone phosphate <=> D-Glyceraldehyde 3-phosphate. D-Glyceraldehyde 3-phosphate <=> Glycerone phosphate (R01015, EC 5.3.1.1). Catalysed by triosephosphate isomerase (TIM): tpiA (CLSPO_c02600).
6) D-Glyceraldehyde 3-phosphate <=> 3-Phospho-D-glyceroyl phosphate. D-Glyceraldehyde 3-phosphate + Orthophosphate + NAD+ <=> 3-Phospho-D-glyceroyl phosphate + NADH + H+ (R01061, EC 1.2.1.12, 1.2.1.59). Catalysed by glyceraldehyde 3-phosphate dehydrogenase (phosphorylating): gap2 (CLSPO_c02580); glyceraldehyde-3-phosphate dehydrogenase (NAD(P)+) (phosphorylating): gap1 (CLSPO_c11050). Alternatively: D-Glyceraldehyde 3-phosphate + Orthophosphate + NADP+ <=> 3-Phospho-D-glyceroyl phosphate + NADPH + H+ (R01063, EC 1.2.1.59). Catalysed by glyceraldehyde-3-phosphate dehydrogenase (NAD(P)+) (phosphorylating): gap1.
7) 3-Phospho-D-glyceroyl phosphate <=> 3-Phospho-D-glycerate. ATP + 3-Phospho-D-glycerate <=> ADP + 3-Phospho-D-glyceroyl phosphate (R01512, EC 2.7.2.3). Catalysed by phosphoglycerate kinase: pgk (CLSPO_c02590).
8) 3-Phospho-D-glycerate <=> 2-Phospho-D-glycerate. 2-Phospho-D-glycerate <=> 3-Phospho-D-glycerate (R01518, EC 5.4.2.12). Catalysed by 2,3-bisphosphoglycerate-independent phosphoglycerate mutase: gpmI (CLSPO_c02610).
9) 2-Phospho-D-glycerate <=> Phosphoenolpyruvate. 2-Phospho-D-glycerate <=> Phosphoenolpyruvate + H2O (R00658, EC 4.2.1.11). Catalysed by enolase 1/2/3: eno (CLSPO_c02620).
10) Phosphoenolpyruvate <=> Pyruvate. ATP + Pyruvate <=> ADP + Phosphoenolpyruvate (R00200, EC 2.7.1.40). Catalysed by pyruvate kinase: pyk (CLSPO_c35280).

## Histidine biosynthesis, PRPP => histidine (module M00026, complete in this genome)
1) 5-Phospho-alpha-D-ribose 1-diphosphate <=> 1-(5-Phospho-D-ribosyl)-ATP. 1-(5-Phospho-D-ribosyl)-ATP + Diphosphate <=> ATP + 5-Phospho-alpha-D-ribose 1-diphosphate (R01071, EC 2.4.2.17). Catalysed by ATP phosphoribosyltransferase: hisG (CLSPO_c16090); ATP phosphoribosyltransferase regulatory subunit: hisZ (CLSPO_c16080).
2) 1-(5-Phospho-D-ribosyl)-ATP <=> Phosphoribosyl-AMP. 1-(5-Phospho-D-ribosyl)-ATP + H2O <=> Phosphoribosyl-AMP + Diphosphate (R04035, EC 3.6.1.31). Catalysed by phosphoribosyl-ATP pyrophosphohydrolase: hisE (CLSPO_c16170).
3) Phosphoribosyl-AMP <=> 5-(5-Phospho-D-ribosylaminoformimino)-1-(5-phosphoribosyl)-imidazole-4-carboxamide. Phosphoribosyl-AMP + H2O <=> 5-(5-Phospho-D-ribosylaminoformimino)-1-(5-phosphoribosyl)-imidazole-4-carboxamide (R04037, EC 3.5.4.19). Catalysed by phosphoribosyl-AMP cyclohydrolase: hisI (CLSPO_c16160).
4) 5-(5-Phospho-D-ribosylaminoformimino)-1-(5-phosphoribosyl)-imidazole-4-carboxamide <=> N-(5'-Phospho-D-1'-ribulosylformimino)-5-amino-1-(5''-phospho-D-ribosyl)-4-imidazolecarboxamide (R04640, EC 5.3.1.16). Catalysed by phosphoribosylformimino-5-aminoimidazole carboxamide ribotide isomerase: hisA (CLSPO_c16130).
5) N-(5'-Phospho-D-1'-ribulosylformimino)-5-amino-1-(5''-phospho-D-ribosyl)-4-imidazolecarboxamide <=> D-erythro-1-(Imidazol-4-yl)glycerol 3-phosphate. N-(5'-Phospho-D-1'-ribulosylformimino)-5-amino-1-(5''-phospho-D-ribosyl)-4-imidazolecarboxamide + L-Glutamine <=> D-erythro-1-(Imidazol-4-yl)glycerol 3-phosphate + 1-(5'-Phosphoribosyl)-5-amino-4-imidazolecarboxamide + L-Glutamate (R04558, EC 4.3.2.10). Catalysed by imidazole glycerol-phosphate synthase subunit HisF: hisF (CLSPO_c16150); imidazole glycerol-phosphate synthase subunit HisH: hisH (CLSPO_c16120).
6) D-erythro-1-(Imidazol-4-yl)glycerol 3-phosphate <=> 3-(Imidazol-4-yl)-2-oxopropyl phosphate. D-erythro-1-(Imidazol-4-yl)glycerol 3-phosphate <=> 3-(Imidazol-4-yl)-2-oxopropyl phosphate + H2O (R03457, EC 4.2.1.19). Catalysed by imidazoleglycerol-phosphate dehydratase: hisB (CLSPO_c16110).
7) 3-(Imidazol-4-yl)-2-oxopropyl phosphate <=> L-Histidinol phosphate. L-Histidinol phosphate + 2-Oxoglutarate <=> 3-(Imidazol-4-yl)-2-oxopropyl phosphate + L-Glutamate (R03243, EC 2.6.1.9). Catalysed by histidinol-phosphate aminotransferase: hisC (CLSPO_c16140).
8) L-Histidinol phosphate <=> L-Histidinol. L-Histidinol phosphate + H2O <=> L-Histidinol + Orthophosphate (R03013, EC 3.1.3.15). Catalysed by histidinol-phosphatase (PHP family): hisK (CLSPO_c26550).
9) L-Histidinol <=> L-Histidinal. L-Histidinol + NAD+ <=> L-Histidinal + NADH + H+ (R03012, EC 1.1.1.23). Catalysed by histidinol dehydrogenase: hisD (CLSPO_c16100).
10) L-Histidinal <=> L-Histidine. L-Histidinal + H2O + NAD+ <=> L-Histidine + NADH + H+ (R01163, EC 1.1.1.23). Catalysed by histidinol dehydrogenase: hisD.

## UDP-MurNAc biosynthesis, Fru-6P => UDP-MurNAc (module M00995, complete in this genome)
1) D-Fructose 6-phosphate <=> D-Glucosamine 6-phosphate. L-Glutamine + D-Fructose 6-phosphate <=> L-Glutamate + D-Glucosamine 6-phosphate (R00768, EC 2.6.1.16). Catalysed by glutamine---fructose-6-phosphate transaminase (isomerizing): glmS (CLSPO_c35720).
2) D-Glucosamine 6-phosphate <=> alpha-D-Glucosamine 1-phosphate. alpha-D-Glucosamine 1-phosphate <=> D-Glucosamine 6-phosphate (R02060, EC 5.4.2.10). Catalysed by phosphoglucosamine mutase: glmM (CLSPO_c35820).
3) alpha-D-Glucosamine 1-phosphate <=> N-Acetyl-alpha-D-glucosamine 1-phosphate. Acetyl-CoA + alpha-D-Glucosamine 1-phosphate <=> CoA + N-Acetyl-alpha-D-glucosamine 1-phosphate (R05332, EC 2.3.1.157). Catalysed by bifunctional UDP-N-acetylglucosamine pyrophosphorylase / glucosamine-1-phosphate N-acetyltransferase: glmU (CLSPO_c37280).
4) N-Acetyl-alpha-D-glucosamine 1-phosphate <=> UDP-N-acetyl-alpha-D-glucosamine. UTP + N-Acetyl-alpha-D-glucosamine 1-phosphate <=> Diphosphate + UDP-N-acetyl-alpha-D-glucosamine (R00416, EC 2.7.7.23). Catalysed by bifunctional UDP-N-acetylglucosamine pyrophosphorylase / glucosamine-1-phosphate N-acetyltransferase: glmU.
5) UDP-N-acetyl-alpha-D-glucosamine <=> UDP-N-acetyl-3-(1-carboxyvinyl)-D-glucosamine. Phosphoenolpyruvate + UDP-N-acetyl-alpha-D-glucosamine <=> UDP-N-acetyl-3-(1-carboxyvinyl)-D-glucosamine + Orthophosphate (R00660, EC 2.5.1.7). Catalysed by UDP-N-acetylglucosamine 1-carboxyvinyltransferase: murA2 (CLSPO_c01890), murA1 (CLSPO_c37490).
6) UDP-N-acetyl-3-(1-carboxyvinyl)-D-glucosamine <=> UDP-N-acetylmuramate. UDP-N-acetylmuramate + NAD+ <=> UDP-N-acetyl-3-(1-carboxyvinyl)-D-glucosamine + NADH + H+ (R03191, EC 1.3.1.98). Catalysed by UDP-N-acetylmuramate dehydrogenase: murB (CLSPO_c35340). Alternatively: UDP-N-acetylmuramate + NADP+ <=> UDP-N-acetyl-3-(1-carboxyvinyl)-D-glucosamine + NADPH + H+ (R03192, EC 1.3.1.98). Catalysed by UDP-N-acetylmuramate dehydrogenase: murB.

## Threonine biosynthesis, aspartate => homoserine => threonine (module M00018, complete in this genome)
1) L-Aspartate <=> 4-Phospho-L-aspartate. ATP + L-Aspartate <=> ADP + 4-Phospho-L-aspartate (R00480, EC 2.7.2.4). Catalysed by aspartate kinase: CLSPO_c17060, dapG (CLSPO_c25090), lysC (CLSPO_c34600).
2) 4-Phospho-L-aspartate <=> L-Aspartate 4-semialdehyde. L-Aspartate 4-semialdehyde + Orthophosphate + NADP+ <=> 4-Phospho-L-aspartate + NADPH + H+ (R02291, EC 1.2.1.11). Catalysed by aspartate-semialdehyde dehydrogenase: asd2 (CLSPO_c32560).
3) L-Aspartate 4-semialdehyde <=> L-Homoserine. L-Homoserine + NAD+ <=> L-Aspartate 4-semialdehyde + NADH + H+ (R01773, EC 1.1.1.3). Catalysed by homoserine dehydrogenase: hom1 (CLSPO_c17070), hom2 (CLSPO_c18680). Alternatively: L-Homoserine + NADP+ <=> L-Aspartate 4-semialdehyde + NADPH + H+ (R01775, EC 1.1.1.3). Catalysed by homoserine dehydrogenase: hom1, hom2.
4) L-Homoserine <=> O-Phospho-L-homoserine. ATP + L-Homoserine <=> ADP + O-Phospho-L-homoserine (R01771, EC 2.7.1.39). Catalysed by homoserine kinase: thrB (CLSPO_c17050).
5) O-Phospho-L-homoserine <=> L-Threonine. O-Phospho-L-homoserine + H2O <=> L-Threonine + Orthophosphate (R01466, EC 4.2.3.1). Catalysed by threonine synthase: thrC (CLSPO_c17040).

## Adenine ribonucleotide degradation, AMP => Urate (module M00958, complete in this genome)
1) AMP <=> IMP. Reaction R00181. No gene is listed for this step.
2) IMP <=> Inosine. IMP + H2O <=> Inosine + Orthophosphate (R01126, EC 3.1.3.5). Catalysed by 5'/3'-nucleotidase: surE (CLSPO_c02650).
3) From the substrate of step 1: AMP <=> Adenosine. AMP + H2O <=> Adenosine + Orthophosphate (R00183, EC 3.1.3.5). Catalysed by 5'/3'-nucleotidase: surE.
4) Adenosine <=> Inosine. Adenosine + H2O <=> Inosine + Ammonia (R01560, EC 3.5.4.4). Catalysed by adenosine deaminase: add (CLSPO_c09910); purine-nucleoside/S-methyl-5'-thioadenosine phosphorylase / adenosine deaminase: CLSPO_c26240.
5) Inosine <=> Hypoxanthine. Inosine + Orthophosphate <=> Hypoxanthine + alpha-D-Ribose 1-phosphate (R01863, EC 2.4.2.1). Catalysed by purine-nucleoside phosphorylase: punA (CLSPO_c18570); purine-nucleoside/S-methyl-5'-thioadenosine phosphorylase / adenosine deaminase: CLSPO_c26240; purine/pyrimidine-nucleoside phosphorylase: CLSPO_c32840.
6) Hypoxanthine <=> Xanthine. Hypoxanthine + NAD+ + H2O <=> Xanthine + NADH + H+ (R01768, EC 1.17.1.4). Catalysed by xanthine dehydrogenase molybdenum-binding subunit: xdhA (CLSPO_c12940); xanthine dehydrogenase FAD-binding subunit: xdhB (CLSPO_c12950); xanthine dehydrogenase iron-sulfur-binding subunit: xdhC (CLSPO_c12960).
7) Xanthine <=> Urate. Xanthine + NAD+ + H2O <=> Urate + NADH + H+ (R02103, EC 1.17.1.4). Catalysed by xanthine dehydrogenase molybdenum-binding subunit: xdhA; xanthine dehydrogenase FAD-binding subunit: xdhB; xanthine dehydrogenase iron-sulfur-binding subunit: xdhC.

## Citrate cycle, first carbon oxidation, oxaloacetate => 2-oxoglutarate (module M00010, complete in this genome)
1) Oxaloacetate + Acetyl-CoA <=> Citrate. Citrate + CoA <=> Acetyl-CoA + H2O + Oxaloacetate (R00351, EC 2.3.3.3). Catalysed by citrate (Re)-synthase: leuA (CLSPO_c04550).
2) Citrate <=> Isocitrate. Citrate <=> cis-Aconitate + H2O (R01325, EC 4.2.1.3). Catalysed by aconitate hydratase A / 2-methylisocitrate dehydratase: leuC (CLSPO_c04560). Then: Isocitrate <=> cis-Aconitate + H2O (R01900, EC 4.2.1.3). Catalysed by aconitate hydratase A / 2-methylisocitrate dehydratase: leuC. Alternatively: Citrate <=> Isocitrate (R01324, EC 4.2.1.3). Catalysed by aconitate hydratase A / 2-methylisocitrate dehydratase: leuC.
3) Isocitrate <=> 2-Oxoglutarate. Isocitrate + NAD+ <=> 2-Oxoglutarate + CO2 + NADH + H+ (R00709, EC 1.1.1.41). Catalysed by isocitrate dehydrogenase (NAD+): icd (CLSPO_c04570).

## NAD biosynthesis, aspartate => quinolinate => NAD (module M00115, complete in this genome)
1) L-Aspartate <=> Iminoaspartate. L-Aspartate + Oxygen <=> Iminoaspartate + Hydrogen peroxide (R00481, EC 1.4.3.16). Catalysed by L-aspartate oxidase: nadB (CLSPO_c14750).
2) Iminoaspartate <=> Quinolinate. Quinolinate + 2 H2O + Orthophosphate <=> Iminoaspartate + Glycerone phosphate (R04292, EC 2.5.1.72). Catalysed by quinolinate synthase: nadA (CLSPO_c14760).
3) Quinolinate <=> Nicotinate D-ribonucleotide. Nicotinate D-ribonucleotide + Diphosphate + CO2 <=> Quinolinate + 5-Phospho-alpha-D-ribose 1-diphosphate (R03348, EC 2.4.2.19). Catalysed by nicotinate-nucleotide pyrophosphorylase (carboxylating): nadC (CLSPO_c14740).
4) Nicotinate D-ribonucleotide <=> Deamino-NAD+. ATP + Nicotinate D-ribonucleotide <=> Diphosphate + Deamino-NAD+ (R03005, EC 2.7.7.18). Catalysed by nicotinate-nucleotide adenylyltransferase: nadD (CLSPO_c30750).
5) Deamino-NAD+ <=> NAD+. ATP + Deamino-NAD+ + L-Glutamine + H2O <=> AMP + Diphosphate + NAD+ + L-Glutamate (R00257, EC 6.3.5.1). Catalysed by NAD+ synthase (glutamine-hydrolysing): nadE (CLSPO_c05730).

## Pantothenate biosynthesis, valine/L-aspartate => pantothenate (module M00119, complete in this genome)
1) L-Valine <=> 3-Methyl-2-oxobutanoic acid. L-Valine + 2-Oxoglutarate <=> 3-Methyl-2-oxobutanoic acid + L-Glutamate (R01214, EC 2.6.1.42). Catalysed by branched-chain amino acid aminotransferase: ilvE (CLSPO_c08930), CLSPO_c28290.
2) 3-Methyl-2-oxobutanoic acid <=> 2-Dehydropantoate. 5,10-Methylenetetrahydrofolate + 3-Methyl-2-oxobutanoic acid + H2O <=> Tetrahydrofolate + 2-Dehydropantoate (R01226, EC 2.1.2.11). Catalysed by 3-methyl-2-oxobutanoate hydroxymethyltransferase: panB (CLSPO_c04630).
3) 2-Dehydropantoate <=> (R)-Pantoate. (R)-Pantoate + NADP+ <=> 2-Dehydropantoate + NADPH + H+ (R02472, EC 1.1.1.169). Catalysed by 2-dehydropantoate 2-reductase: CLSPO_c11700.
4) New starting compound: L-Aspartate <=> beta-Alanine. L-Aspartate <=> beta-Alanine + CO2 (R00489, EC 4.1.1.11, 4.1.1.15). Catalysed by aspartate 1-decarboxylase: panD (CLSPO_c04610); glutamate decarboxylase: gadB1 (CLSPO_c19090), gadB2 (CLSPO_c32160).
5) (R)-Pantoate + beta-Alanine <=> Pantothenate. ATP + (R)-Pantoate + beta-Alanine <=> AMP + Diphosphate + Pantothenate (R02473, EC 6.3.2.1). Catalysed by pantoate--beta-alanine ligase: panC (CLSPO_c04620).

## Pentose phosphate pathway, non-oxidative phase, fructose-6P => ribose-5P (module M00007, complete in this genome)
1) D-Fructose 6-phosphate + D-Glyceraldehyde 3-phosphate <=> D-Erythrose 4-phosphate + D-Xylulose 5-phosphate (R01067, EC 2.2.1.1). Catalysed by transketolase: CLSPO_c35500, CLSPO_c35510.
2) D-Erythrose 4-phosphate + D-Fructose 6-phosphate <=> Sedoheptulose 7-phosphate + D-Glyceraldehyde 3-phosphate. Sedoheptulose 7-phosphate + D-Glyceraldehyde 3-phosphate <=> D-Erythrose 4-phosphate + D-Fructose 6-phosphate (R08575, EC 2.2.1.2). Catalysed by transaldolase: tal1 (CLSPO_c13080), tal2 (CLSPO_c21940).
3) Sedoheptulose 7-phosphate + D-Glyceraldehyde 3-phosphate <=> D-Ribose 5-phosphate + D-Xylulose 5-phosphate (R01641, EC 2.2.1.1). Catalysed by transketolase: CLSPO_c35500, CLSPO_c35510.
4) D-Xylulose 5-phosphate <=> D-Ribulose 5-phosphate. D-Ribulose 5-phosphate <=> D-Xylulose 5-phosphate (R01529, EC 5.1.3.1). Catalysed by ribulose-phosphate 3-epimerase: rpe (CLSPO_c25960).
5) D-Ribulose 5-phosphate <=> D-Ribose 5-phosphate. D-Ribose 5-phosphate <=> D-Ribulose 5-phosphate (R01056, EC 5.3.1.6). Catalysed by ribose 5-phosphate isomerase B: rpiB (CLSPO_c01690).

## Coenzyme A biosynthesis, pantothenate => CoA (module M00120, complete in this genome)
1) Pantothenate <=> D-4'-Phosphopantothenate. ATP + Pantothenate <=> ADP + D-4'-Phosphopantothenate (R03018, EC 2.7.1.33). Catalysed by type III pantothenate kinase: coaX (CLSPO_c36990).
2) D-4'-Phosphopantothenate <=> (R)-4'-Phosphopantothenoyl-L-cysteine. CTP + D-4'-Phosphopantothenate + L-Cysteine <=> CMP + Diphosphate + (R)-4'-Phosphopantothenoyl-L-cysteine (R04231, EC 6.3.2.5). Catalysed by phosphopantothenoylcysteine decarboxylase / phosphopantothenate---cysteine ligase: coaBC (CLSPO_c26060).
3) (R)-4'-Phosphopantothenoyl-L-cysteine <=> Pantetheine 4'-phosphate. (R)-4'-Phosphopantothenoyl-L-cysteine <=> Pantetheine 4'-phosphate + CO2 (R03269, EC 4.1.1.36). Catalysed by phosphopantothenoylcysteine decarboxylase / phosphopantothenate---cysteine ligase: coaBC.
4) Pantetheine 4'-phosphate <=> Dephospho-CoA. ATP + Pantetheine 4'-phosphate <=> Diphosphate + Dephospho-CoA (R03035, EC 2.7.7.3). Catalysed by pantetheine-phosphate adenylyltransferase: coaD (CLSPO_c25880).
5) Dephospho-CoA <=> CoA. ATP + Dephospho-CoA <=> ADP + CoA (R00130, EC 2.7.1.24). Catalysed by dephospho-CoA kinase: coaE (CLSPO_c31030).

## C1-unit interconversion, prokaryotes (module M00140, complete in this genome)
1) Tetrahydrofolate <=> 5,10-Methylenetetrahydrofolate. 5,10-Methylenetetrahydrofolate + Glycine + H2O <=> Tetrahydrofolate + L-Serine (R00945, EC 2.1.2.1). Catalysed by glycine hydroxymethyltransferase: glyA (CLSPO_c26670).
2) 5,10-Methylenetetrahydrofolate <=> 5,10-Methenyltetrahydrofolate. 5,10-Methylenetetrahydrofolate + NADP+ <=> 5,10-Methenyltetrahydrofolate + NADPH (R01220, EC 1.5.1.5). Catalysed by methylenetetrahydrofolate dehydrogenase (NADP+) / methenyltetrahydrofolate cyclohydrolase: folD (CLSPO_c11720).
3) 5,10-Methenyltetrahydrofolate <=> 10-Formyltetrahydrofolate. 5,10-Methenyltetrahydrofolate + H2O <=> 10-Formyltetrahydrofolate + H+ (R01655, EC 3.5.4.9). Catalysed by methylenetetrahydrofolate dehydrogenase (NADP+) / methenyltetrahydrofolate cyclohydrolase: folD; methenyltetrahydrofolate cyclohydrolase: fchA (CLSPO_c11710).
4) 10-Formyltetrahydrofolate <=> Tetrahydrofolate. Tetrahydrofolate + Formate + ATP <=> ADP + Orthophosphate + 10-Formyltetrahydrofolate (R00943, EC 6.3.4.3). Catalysed by formate--tetrahydrofolate ligase: fhs (CLSPO_c37000).

## Glycine cleavage system (module M00621, complete in this genome)
1) Glycine + Lipoylprotein <=> [Protein]-S8-aminomethyldihydrolipoyllysine + CO2 (R03425, EC 1.4.4.2). Catalysed by glycine cleavage system P protein (glycine dehydrogenase) subunit 1: gcvPA (CLSPO_c07290); glycine cleavage system P protein (glycine dehydrogenase) subunit 2: gcvPB (CLSPO_c07300).
2) [Protein]-S8-aminomethyldihydrolipoyllysine + Tetrahydrofolate <=> Dihydrolipoylprotein + 5,10-Methylenetetrahydrofolate + Ammonia (R04125, EC 2.1.2.10). Catalysed by glycine cleavage system T protein (aminomethyltransferase): gcvT (CLSPO_c07270).
3) Dihydrolipoylprotein <=> Lipoylprotein. Dihydrolipoylprotein + NAD+ <=> Lipoylprotein + NADH + H+ (R03815, EC 1.8.1.4). Catalysed by dihydrolipoyl dehydrogenase: lpd1 (CLSPO_c07310), lpd2 (CLSPO_c16930).
4) From the substrate of step 2: Glycine + Tetrahydrofolate <=> Ammonia + 5,10-Methylenetetrahydrofolate. Glycine + Tetrahydrofolate + NAD+ <=> 5,10-Methylenetetrahydrofolate + Ammonia + CO2 + NADH + H+ (R01221, EC 1.4.1.27). Catalysed by glycine cleavage system P protein (glycine dehydrogenase) subunit 1: gcvPA; glycine cleavage system P protein (glycine dehydrogenase) subunit 2: gcvPB; dihydrolipoyl dehydrogenase: lpd1, lpd2; glycine cleavage system T protein (aminomethyltransferase): gcvT; glycine cleavage system H protein: gcvH (CLSPO_c07280).

## Fatty acid biosynthesis, initiation (module M00082, complete in this genome)
1) Acetyl-CoA <=> Malonyl-CoA. ATP + Acetyl-CoA + HCO3- <=> ADP + Orthophosphate + Malonyl-CoA (R00742, EC 6.4.1.2). Catalysed by acetyl-CoA carboxylase, biotin carboxylase subunit: accC (CLSPO_c37800); acetyl-CoA carboxylase carboxyl transferase subunit alpha: accA (CLSPO_c37780); acetyl-CoA carboxylase carboxyl transferase subunit beta: accD (CLSPO_c37790); acetyl-CoA carboxylase biotin carboxyl carrier protein: CLSPO_c37820.
2) Malonyl-CoA <=> Malonyl-[acyl-carrier protein]. Malonyl-CoA + Acyl-carrier protein <=> CoA + Malonyl-[acyl-carrier protein] (R01626, EC 2.3.1.39). Catalysed by [acyl-carrier-protein] S-malonyltransferase: fabD (CLSPO_c37850).
3) From the substrate of step 1: Acetyl-CoA <=> Acetyl-[acyl-carrier protein]. Reaction R01624. No gene is listed for this step.
4) Acetyl-[acyl-carrier protein] + Malonyl-[acyl-carrier protein] <=> Acetoacetyl-[acp]. Reaction R04355 (fabF), as in step 1 of module M00083.
  Alternative to steps 3-4: Acetyl-CoA + Malonyl-[acyl-carrier protein] <=> Acetoacetyl-[acp]. Acetyl-CoA + Malonyl-[acyl-carrier protein] <=> Acetoacetyl-[acp] + CoA + CO2 (R10707, EC 2.3.1.180). Catalysed by 3-oxoacyl-[acyl-carrier-protein] synthase III: fabH1 (CLSPO_c07540), fabH2 (CLSPO_c37880).

## Pyruvate oxidation, pyruvate => acetyl-CoA (module M00307, complete in this genome)
1) Pyruvate + Thiamin diphosphate => 2-(alpha-Hydroxyethyl)thiamine diphosphate. Pyruvate + Thiamin diphosphate <=> 2-(alpha-Hydroxyethyl)thiamine diphosphate + CO2 (R00014, EC 2.2.1.6). Catalysed by acetolactate synthase I/II/III large subunit: ilvB (CLSPO_c27980).
2) 2-(alpha-Hydroxyethyl)thiamine diphosphate + Enzyme N6-(lipoyl)lysine => [Dihydrolipoyllysine-residue acetyltransferase] S-acetyldihydrolipoyllysine + Thiamin diphosphate. Reaction R03270. No gene is listed for this step.
3) [Dihydrolipoyllysine-residue acetyltransferase] S-acetyldihydrolipoyllysine => Acetyl-CoA + Enzyme N6-(dihydrolipoyl)lysine. Acetyl-CoA + Enzyme N6-(dihydrolipoyl)lysine <=> CoA + [Dihydrolipoyllysine-residue acetyltransferase] S-acetyldihydrolipoyllysine (R02569, EC 2.3.1.12). Catalysed by pyruvate dehydrogenase E2 component (dihydrolipoyllysine-residue acetyltransferase): pdhC (CLSPO_c16920).
  Alternative to steps 1-3: Pyruvate <=> Acetyl-CoA. Pyruvate + CoA + NAD+ <=> Acetyl-CoA + CO2 + NADH + H+ (R00209, EC 1.2.1.104). Catalysed by dihydrolipoyl dehydrogenase: lpd1, lpd2; pyruvate dehydrogenase E2 component (dihydrolipoyllysine-residue acetyltransferase): pdhC. Alternatively: 2 Reduced ferredoxin + Acetyl-CoA + CO2 + 2 H+ <=> 2 Oxidized ferredoxin + Pyruvate + CoA (R01196, EC 1.2.7.1, 1.2.7.11). Catalysed by 2-oxoglutarate/2-oxoacid ferredoxin oxidoreductase subunit alpha: vorB (CLSPO_c35850); 2-oxoglutarate/2-oxoacid ferredoxin oxidoreductase subunit beta: vorA2 (CLSPO_c35840); pyruvate-ferredoxin/flavodoxin oxidoreductase: nifJ1 (CLSPO_c11910), nifJ2 (CLSPO_c28330). Alternatively: Pyruvate + CoA + Oxidized flavodoxin <=> Acetyl-CoA + CO2 + Reduced flavodoxin (R10866, EC 1.2.8.1). Catalysed by pyruvate-ferredoxin/flavodoxin oxidoreductase: nifJ1, nifJ2.
4) Enzyme N6-(dihydrolipoyl)lysine <=> Enzyme N6-(lipoyl)lysine. Enzyme N6-(dihydrolipoyl)lysine + NAD+ <=> Enzyme N6-(lipoyl)lysine + NADH + H+ (R07618, EC 1.8.1.4). Catalysed by dihydrolipoyl dehydrogenase: lpd1, lpd2.

## Guanine ribonucleotide degradation, GMP => Urate (module M00959, complete in this genome)
1) GMP <=> Guanosine. GMP + H2O <=> Guanosine + Orthophosphate (R01227, EC 3.1.3.5). Catalysed by 5'/3'-nucleotidase: surE.
2) Guanosine <=> Guanine. Guanosine + Orthophosphate <=> Guanine + alpha-D-Ribose 1-phosphate (R02147, EC 2.4.2.1). Catalysed by purine-nucleoside phosphorylase: punA; purine-nucleoside/S-methyl-5'-thioadenosine phosphorylase / adenosine deaminase: CLSPO_c26240; purine/pyrimidine-nucleoside phosphorylase: CLSPO_c32840.
3) Guanine <=> Xanthine. Guanine + H2O <=> Xanthine + Ammonia (R01676, EC 3.5.4.3). Catalysed by guanine deaminase: guaD (CLSPO_c12970).
4) Xanthine <=> Urate. Reaction R02103 (xdhA, xdhB, xdhC), as in step 7 of module M00958.

## Thiamine salvage pathway, HMP/HET => TMP (module M00899, complete in this genome)
1) 5-(2-Hydroxyethyl)-4-methylthiazole <=> 4-Methyl-5-(2-phosphooxyethyl)thiazole. ATP + 5-(2-Hydroxyethyl)-4-methylthiazole <=> ADP + 4-Methyl-5-(2-phosphooxyethyl)thiazole (R04448, EC 2.7.1.50). Catalysed by hydroxyethylthiazole kinase: thiM1 (CLSPO_c04840), thiM2 (CLSPO_c23160).
2) New starting compound: 4-Amino-5-hydroxymethyl-2-methylpyrimidine <=> 4-Amino-2-methyl-5-(phosphooxymethyl)pyrimidine. ATP + 4-Amino-5-hydroxymethyl-2-methylpyrimidine <=> ADP + 4-Amino-2-methyl-5-(phosphooxymethyl)pyrimidine (R03471, EC 2.7.1.49). Catalysed by hydroxymethylpyrimidine/phosphomethylpyrimidine kinase: thiDE1 (CLSPO_c04850), thiDE2 (CLSPO_c07900).
3) 4-Amino-2-methyl-5-(phosphooxymethyl)pyrimidine <=> 4-Amino-5-hydroxymethyl-2-methylpyrimidine diphosphate. ATP + 4-Amino-2-methyl-5-(phosphooxymethyl)pyrimidine <=> ADP + 4-Amino-5-hydroxymethyl-2-methylpyrimidine diphosphate (R04509, EC 2.7.4.7). Catalysed by hydroxymethylpyrimidine/phosphomethylpyrimidine kinase: thiDE1, thiDE2.
4) 4-Amino-5-hydroxymethyl-2-methylpyrimidine diphosphate + 4-Methyl-5-(2-phosphooxyethyl)thiazole <=> Thiamin monophosphate. 4-Amino-5-hydroxymethyl-2-methylpyrimidine diphosphate + 4-Methyl-5-(2-phosphooxyethyl)thiazole <=> Diphosphate + Thiamin monophosphate (R03223, EC 2.5.1.3). Catalysed by thiamine-phosphate pyrophosphorylase: thiE (CLSPO_c04830).

## UDP-Glc biosynthesis, Glc => UDP-Glc (module M00549, complete in this genome)
1) alpha-D-Glucose <=> alpha-D-Glucose 6-phosphate. Reaction R01786 (glcK), as in step 1 of module M00001.
2) alpha-D-Glucose 6-phosphate <=> D-Glucose 1-phosphate. D-Glucose 1-phosphate <=> alpha-D-Glucose 6-phosphate (R00959, EC 5.4.2.2). Catalysed by phosphoglucomutase: pgcA1 (CLSPO_c32100), pgcA2 (CLSPO_c38130).
3) D-Glucose 1-phosphate <=> UDP-glucose. UTP + D-Glucose 1-phosphate <=> Diphosphate + UDP-glucose (R00289, EC 2.7.7.9). Catalysed by UTP--glucose-1-phosphate uridylyltransferase: gtaB2 (CLSPO_c32080).

## Phosphatidylethanolamine (PE) biosynthesis, PA => PS => PE (module M00093, complete in this genome)
1) Phosphatidate <=> CDP-diacylglycerol. CTP + Phosphatidate <=> Diphosphate + CDP-diacylglycerol (R01799, EC 2.7.7.41). Catalysed by phosphatidate cytidylyltransferase: cdsA (CLSPO_c25280).
2) CDP-diacylglycerol <=> Phosphatidylserine. CDP-diacylglycerol + L-Serine <=> CMP + Phosphatidylserine (R01800, EC 2.7.8.8). Catalysed by CDP-diacylglycerol---serine O-phosphatidyltransferase: pssA (CLSPO_c02310).
